One subsystem of MDA_MB_231_ATCC_Zielinski_2017_core (PhysiCelldFBA/dfba_sbml_models), a genome-scale metabolic model of Homo sapiens: 38 reactions and 52 genes.
The model file names no subsystems; reactions are grouped by the subsystem or pathway that their identifiers have in BiGG, VMH, KEGG or MetaCyc, so a group may be only a fragment of its pathway.

1. L-alanine reversible transport via proton symport
   L-Alanine [extracellular space] + H+ [extracellular space] ⇌ L-Alanine [cytosol] + H+ [cytosol]
   Genes: SLC36A1

2. L-arginine transport in via sodium symport
   L-Arginine [extracellular space] + Sodium [extracellular space] ⇌ L-Arginine [cytosol] + Sodium [cytosol]
   Genes: SLC6A14

3. L-asparagine transport in via sodium symport
   L-Asparagine [extracellular space] + Sodium [extracellular space] ⇌ L-Asparagine [cytosol] + Sodium [cytosol]
   Genes: SLC6A14 or SLC38A4 or SLC38A2 or SLC38A1

4. choline, sodium cotransport
   Choline [extracellular space] + Sodium [extracellular space] ⇌ Choline [cytosol] + Sodium [cytosol]
   Genes: SLC5A7

5. citrate transport via sodium symport
   Citrate [extracellular space] + 2 Sodium [extracellular space] ⇌ Citrate [cytosol] + 2 Sodium [cytosol]
   Genes: SLC13A2

6. CO2 transporter via diffusion
   CO2 [extracellular space] ⇌ CO2 [cytosol]

7. L-glutamine reversible transport via sodium symport
   L-Glutamine [extracellular space] + Sodium [extracellular space] → L-Glutamine [cytosol] + Sodium [cytosol]
   Genes: SLC6A14 or SLC38A4 or SLC38A2 or SLC38A1

8. glycine reversible transport via proton symport
   Glycine [extracellular space] + H+ [extracellular space] ⇌ Glycine [cytosol] + H+ [cytosol]
   Genes: SLC36A1

9. glycine transport via sodium symport
   Glycine [extracellular space] + Sodium [extracellular space] → Glycine [cytosol] + Sodium [cytosol]
   Genes: SLC6A14 or SLC38A4 or SLC38A2 or SLC38A1

10. H2O transport via diffusion
   H2O [extracellular space] ⇌ H2O [cytosol]
   Genes: SLC5A1

11. L-isoleucine transport in via sodium symport
   L-Isoleucine [extracellular space] + Sodium [extracellular space] → L-Isoleucine [cytosol] + Sodium [cytosol]
   Genes: SLC6A14

12. L-lactate reversible transport via proton symport
   H+ [extracellular space] + L-Lactate [extracellular space] ⇌ H+ [cytosol] + L-Lactate [cytosol]
   Genes: SLC16A1 or SLC16A7 or SLC16A8 or SLC16A3

13. L-leucine transport in via sodium symport
   L-Leucine [extracellular space] + Sodium [extracellular space] → L-Leucine [cytosol] + Sodium [cytosol]
   Genes: SLC6A14 or SLC3A2 or SLC38A4 or SLC38A1 or SLC7A1 or SLC7A2 or SLC7A3

14. L-lysine transport in via sodium symport
   L-Lysine [extracellular space] + Sodium [extracellular space] → L-Lysine [cytosol] + Sodium [cytosol]
   Genes: SLC6A14 or SLC22A5

15. sodium transport (uniport)
   Sodium [extracellular space] → Sodium [cytosol]
   Genes: SLC5A3 or SLC5A5 or SLC5A1

16. sodium proton antiporter (H:NA is 1:1)
   Sodium [cytosol] + H+ [extracellular space] ⇌ H+ [cytosol] + Sodium [extracellular space]
   Genes: SLC9A2 or SLC9A3 or SLC9A4 or SLC9A5 or SLC9A1

17. Na+-K+-Cl- cotransport (NH4+)
   2 Chloride [extracellular space] + Sodium [extracellular space] + Ammonium [extracellular space] ⇌ 2 Chloride [cytosol] + Sodium [cytosol] + Ammonium [cytosol]
   Genes: SLC12A1 or SLC12A2

18. K+-Cl- cotransport
   Chloride [extracellular space] + potassium [extracellular space] ⇌ Chloride [cytosol] + potassium [cytosol]
   Genes: SLC12A5 or SLC12A4 or SLC12A6 or SLC12A7

19. Na+-K+-Cl- cotransport
   2 Chloride [extracellular space] + potassium [extracellular space] + Sodium [extracellular space] ⇌ 2 Chloride [cytosol] + potassium [cytosol] + Sodium [cytosol]
   Genes: SLC12A1 or SLC12A2

20. L-aspartate transport via Na, H symport and K antiport
   potassium [cytosol] + L-Aspartate [extracellular space] + H+ [extracellular space] + 3 Sodium [extracellular space] → L-Aspartate [cytosol] + H+ [cytosol] + 3 Sodium [cytosol] + potassium [extracellular space]
   Genes: SLC1A1 or SLC1A2 or SLC1A3 or SLC1A6 or SLC1A7

21. Diffusion of aspartate into blood
   L-Aspartate [cytosol] → L-Aspartate [extracellular space]

22. Na+/K+ exchanging ATPase, EC 3.6.3.9
   ATP [cytosol] + H2O [cytosol] + Sodium [cytosol] + potassium [extracellular space] → ADP [cytosol] + H+ [cytosol] + potassium [cytosol] + Phosphate [cytosol] + Sodium [extracellular space]
   Genes: (ATP1B1 and ATP1A3) or (ATP1A2 and ATP1B4) or (ATP1B3 and ATP1A1) or (ATP1B1 and ATP1A4) or (ATP1B2 and ATP1A3) or (ATP1B2 and ATP1A1) or (ATP1B2 and ATP1A2) or (ATP1B1 and ATP1A1) or (ATP1B4 and ATP1A1) or (ATP1A4 and ATP1B4) or (ATP1B1 and ATP1A2)

23. Glutamate transport via Na, H symport and K antiport
   potassium [cytosol] + L-Glutamate [extracellular space] + H+ [extracellular space] + 3 Sodium [extracellular space] → L-Glutamate [cytosol] + H+ [cytosol] + 3 Sodium [cytosol] + potassium [extracellular space]
   Genes: SLC1A1 or SLC1A2 or SLC1A3 or SLC1A6 or SLC1A7

24. L-glutamate secretion via secretory vesicle (ATP driven), EC 3.6.3.21
   ATP [cytosol] + L-Glutamate [cytosol] + H2O [cytosol] → ADP [cytosol] + H+ [cytosol] + Phosphate [cytosol] + L-Glutamate [extracellular space]
   Genes: SLC17A6 or SLC17A7 or SLC17A8

25. o2 transport (diffusion)
   O2 [extracellular space] ⇌ O2 [cytosol]

26. L-phenylalanine transport in via sodium symport
   Sodium [extracellular space] + L-Phenylalanine [extracellular space] → Sodium [cytosol] + L-Phenylalanine [cytosol]
   Genes: SLC6A14 or SLC38A4 or SLC38A2 or SLC38A1 or SLC7A1 or SLC7A2 or SLC7A3

27. phosphate mitochondrial transport via proton symport
   2 H+ [cytosol] + Phosphate [cytosol] ⇌ 2 H+ [mitochondrion] + Phosphate [mitochondrion]

28. phosphate transport in/out via Na+ symporter
   1.5 Sodium [extracellular space] + Phosphate [extracellular space] ⇌ 1.5 Sodium [cytosol] + Phosphate [cytosol]
   Genes: SLC20A1 or SLC20A2

29. L-proline reversible transport via proton symport
   H+ [extracellular space] + L-Proline [extracellular space] ⇌ H+ [cytosol] + L-Proline [cytosol]
   Genes: SLC36A1

30. Na+/Proline-L symporter
   Sodium [extracellular space] + L-Proline [extracellular space] → Sodium [cytosol] + L-Proline [cytosol]
   Genes: SLC38A4 or SLC38A2 or SLC38A1

31. L-serine via sodium symport
   Sodium [extracellular space] + L-Serine [extracellular space] ⇌ Sodium [cytosol] + L-Serine [cytosol]
   Genes: SLC6A14 or SLC38A4 or SLC38A2 or SLC38A1

32. L-threonine  via sodium symport
   Sodium [extracellular space] + L-Threonine [extracellular space] → Sodium [cytosol] + L-Threonine [cytosol]
   Genes: SLC6A14 or SLC38A2 or SLC38A1

33. L-tryptophan transport in via sodium symport
   Sodium [extracellular space] + L-Tryptophan [extracellular space] → Sodium [cytosol] + L-Tryptophan [cytosol]
   Genes: SLC6A14

34. L-tyrosine transport in via sodium symport
   Sodium [extracellular space] + L-Tyrosine [extracellular space] → Sodium [cytosol] + L-Tyrosine [cytosol]
   Genes: SLC6A14

35. Urea transport via facilitate diffusion
   Urea [extracellular space] ⇌ Urea [cytosol]
   Genes: SLC14A1 or SLC14A2 or SLC5A5 or SLC5A1

36. L-valine transport in via sodium symport
   Sodium [extracellular space] + L-Valine [extracellular space] → Sodium [cytosol] + L-Valine [cytosol]
   Genes: SLC6A14

37. chloride transport via bicarbonate countertransport (2:1)
   Bicarbonate [cytosol] + 2 Chloride [extracellular space] → 2 Chloride [cytosol] + Bicarbonate [extracellular space]
   Genes: SLC26A6 or SLC26A6 or SLC26A6

38. bicarbonate transport (Na/HCO3 cotransport)
   Bicarbonate [extracellular space] + Sodium [extracellular space] ⇌ Bicarbonate [cytosol] + Sodium [cytosol]
   Genes: SLC4A7

Genes: SLC36A1, SLC6A14, SLC38A4, SLC38A2, SLC38A1, SLC1A1, SLC1A2, SLC1A3, SLC1A6, SLC1A7, SLC5A7, SLC13A2, SLC26A6, SLC17A6, SLC17A7, SLC17A8, SLC5A1, SLC4A7, SLC12A5, SLC12A4, SLC12A6, SLC12A7, SLC16A1, SLC16A7, SLC16A8, SLC16A3, SLC3A2, SLC7A1, SLC7A2, SLC7A3, SLC22A5, SLC5A3, SLC5A5, SLC9A2, SLC9A3, SLC9A4, SLC9A5, SLC9A1, SLC12A1, SLC12A2, ATP1B1, ATP1A3, ATP1A2, ATP1B4, ATP1B3, ATP1A1, ATP1A4, ATP1B2, SLC20A1, SLC20A2, SLC14A1, SLC14A2

Subsystem: Transport, extracellular